Peptidoglycan biosynthesis in Lachnospiraceae bacterium CIM:MAG 844 / Firmicutes bacterium CAG:95 (metagenomic species pangenome msp_0060)
Subsystem of Gut microbiome atlas model msp_0060, a genome-scale metabolic model of Lachnospiraceae bacterium CIM:MAG 844 / Firmicutes bacterium CAG:95 (metagenomic species pangenome msp_0060). It holds 10 reactions.
The model file names no subsystems; reactions are grouped by the subsystem or pathway that their identifiers have in BiGG, VMH, KEGG or MetaCyc, so a group may be only a fragment of its pathway.

1. UDP-N-acetylmuramoyl-L-alanyl-D-glutamyl-L-lysine:alanyl-D-alanine, EC 6.3.2.10
   ATP + Ala-Ala + UDP-N-acetylmuramoyl-L-alanyl-D-glutamyl-L-lysine => ADP + Phosphate + H+ + UDP-N-acetylmuramoyl-L-alanyl-D-glutamyl-L-lysyl-D-alanyl-D-alanine  (cytosol)

2. UDP-N-acetylmuramoyl-L-alanyl-D-glutamyl-L-lysine:alanyl-D-alanine, EC 6.3.2.10
   ATP + Ala-Ala + UDP-N-acetylmuramoyl-L-alanyl-gamma-D-glutamyl-L-lysine => ADP + Phosphate + H+ + UDPMurAc(oyl-L-Ala-D-gamma-Glu-L-Lys-D-Ala-D-Ala)  (cytosol)

3. UDPMurAc(oyl-L-Ala-D-gamma-Glu-L-Lys-D-Ala-D-Ala):undecaprenyl-, EC 2.7.8.13
   Undecaprenylphosphate + UDPMurAc(oyl-L-Ala-D-gamma-Glu-L-Lys-D-Ala-D-Ala) <=> UMP + MurAc(oyl-L-Ala-D-gamma-Glu-L-Lys-D-Ala-D-Ala)-diphospho- undecaprenol  (cytosol)

4. UDPMurAc(oyl-L-Ala-D-gamma-Glu-L-Lys-D-Ala-D-Ala):undecaprenyl-, EC 2.7.8.13
   Undecaprenylphosphate + UDP-N-acetylmuramoyl-L-alanyl-D-glutamyl-6-carboxy-L-lysyl-D-alanyl- D-alanine <=> UMP + Undecaprenyl-diphospho-N-acetylmuramoyl-L-alanyl-D-glutamyl-meso-2-6-diaminopimeloyl-D-alanyl-D-alanine  (cytosol)

5. UDP-N-acetylglucosamine-N-acetylmuramyl-(pentapeptide)pyrophosphoryl-undecaprenol N-acetylglucosamine transferase, EC 2.4.1.227
   UDP-N-acetylglucosamine + Undecaprenyl-diphospho-N-acetylmuramoyl-L-alanyl-D-glutamyl-meso-2-6-diaminopimeloyl-D-alanyl-D-alanine <=> UDP + Undecaprenyl-diphospho-N-acetylmuramoyl--N-acetylglucosamine-L-ala-D-glu-meso-2-6-diaminopimeloyl-D-ala-D-ala  (cytosol)

6. UDP-N-acetylglucosamine-N-acetylmuramyl-(pentapeptide)pyrophosphoryl-undecaprenol N-acetylglucosamine transferase, EC 2.4.1.227
   UDP-N-acetylglucosamine + MurAc(oyl-L-Ala-D-gamma-Glu-L-Lys-D-Ala-D-Ala)-diphospho- undecaprenol <=> UDP + Undecaprenyl-diphospho-N-acetylmuramoyl-(N-acetylglucosamine)-L-alanyl-gamma-D-glutamyl-L-lysyl-D-alanyl-D-alanine  (cytosol)

7. Undecaprenyl-diphospho-N-acetylmuramoyl-(N-acetylglucosamine)-, EC 6.3.1.2
   ATP + NH3 + Undecaprenyl-diphospho-N-acetylmuramoyl-(N-acetylglucosamine)-L-alanyl-gamma-D-glutamyl-L-lysyl-D-alanyl-D-alanine => ADP + Phosphate + H+ + Undecaprenyl-diphospho-N-acetylmuramoyl-(N-acetylglucosamine)-L-alanyl-D-isoglutaminyl-L-lysyl-D-alanyl-D-alanine  (cytosol)

8. glycyl-tRNA:undecaprenyl-diphospho-N-acetylmuramoyl-(N-acetylglucosamine)-L-alanyl-D-isoglutaminyl-L-lysyl-D-alanyl-D-alanine N6-glycyltransferase, EC 2.3.2.-
   Undecaprenyl-diphospho-N-acetylmuramoyl-(N-acetylglucosamine)-L-alanyl-D-isoglutaminyl-L-lysyl-D-alanyl-D-alanine + Glycyl-tRNA(Gly) <=> tRNA(Gly) + Und-PP-MurNAc-(GlcNAc)-L-Ala-D-isoglutaminyl-L-Lys-(Gly)-D-Ala-D-Ala  (cytosol)

9. L-alanyl-tRNA:undecaprenyl-diphospho-N-acetylmuramoyl-(N-acetylglucosamine)-L-alanyl-gamma-D-glutamyl-L-lysyl-D-alanyl-D-alanine N6-alanyltransferase, EC 2.3.2.10
   Undecaprenyl-diphospho-N-acetylmuramoyl-(N-acetylglucosamine)-L-alanyl-gamma-D-glutamyl-L-lysyl-D-alanyl-D-alanine + L-Alanyl-tRNA <=> tRNA(Ala) + Undecaprenyl-diphospho-N-acetylmuramoyl-(N-acetylglucosamine)-L-alanyl-gamma-D-glutamyl-L-lysyl-(L-alanyl)-D-alanyl-D-alanine  (cytosol)

10. Undecaprenyl-diphosphate phosphohydrolase, EC 3.6.1.27
   H2O + Bactoprenyl diphosphate => Phosphate + H+ + Undecaprenylphosphate  (cytosol)